Alanine, aspartate and glutamate metabolism in Yarrowia lipolytica
Subsystem of Genome-scale model of Yarrowia lipolytica W29 (yhong075-sketch/iyali26_gem), a genome-scale metabolic model of Yarrowia lipolytica. It holds 14 reactions and 12 genes.

1. 1-pyrroline-5-carboxylate dehydrogenase (R9), EC 1.2.1.88
   1-pyrroline-5-carboxylate + 2 H2O + NAD + H+_p+1 => L-glutamate + NADH  (mitochondria)
   Genes: YALI1_B12993g [YALI1B12993g]

2. aspartate transaminase (R162), EC 2.6.1.1
   2-oxoglutarate + L-aspartate <=> L-glutamate + oxaloacetate  (mitochondria)
   Genes: YALI1_B03198g [YALI1B03198g] or YALI1_F36966g [YALI1F36966g]

3. L-alanine transaminase (R502), EC 2.6.1.2, 2.6.1.1, 2.6.1.5
   2-oxoglutarate + L-alanine <=> pyruvate + L-glutamate  (mitochondria)
   Genes: YALI1_D08125g [YALI1D08125g]

4. aspartate transaminase (R163), EC 2.6.1.1
   2-oxoglutarate + L-aspartate <=> L-glutamate + oxaloacetate  (peroxisome)
   Genes: YALI1_B03198g [YALI1B03198g] or YALI1_F36966g [YALI1F36966g]

5. 3-oxalomalate glyoxylate-lyase (oxaloacetate-forming) (R2007), EC 4.1.3.13
   3-oxalomalate + 3 H+_p+1 <=> glyoxylate + oxaloacetate  (cytoplasm)

6. alanine glyoxylate aminotransferase (R128), EC 2.6.1.44
   L-alanine + glyoxylate => pyruvate + L-glycine  (cytoplasm)
   Genes: YALI1_E19852g [YALI1E19852g]

7. aspartate transaminase (R161), EC 2.6.1.1
   2-oxoglutarate + L-aspartate <=> L-glutamate + oxaloacetate  (cytoplasm)
   Genes: YALI1_B03198g [YALI1B03198g] or YALI1_F36966g [YALI1F36966g]

8. glutamate dehydrogenase (NAD) (R329), EC 1.4.1.2, 1.4.1.14, 1.4.1.3, 1.4.1.4
   H2O + L-glutamate + NAD => ammonium + 2-oxoglutarate + NADH  (cytoplasm)
   Genes: COBRAProtein363 [YALI1E11943g]

9. glutamate dehydrogenase (NADP) (R330), EC 1.4.1.4, 1.4.1.13, 1.4.1.3
   H+_p+1 + ammonium + NADPH + 2-oxoglutarate => H2O + NADP(+)_C21H28N7O17P3 + L-glutamate  (cytoplasm)
   Genes: YALI1_F23664g [YALI1F23664g]

10. glutamine synthetase (R334), EC 6.3.1.2
   ammonium + L-glutamate + ATP => phosphate + L-glutamine + ADP  (cytoplasm)
   Genes: COBRAProtein367 [YALI1F00821g]

11. asparagine synthase (glutamine-hydrolysing) (R156), EC 6.3.5.4
   H2O + L-glutamine + ATP + L-aspartate => L-glutamate + AMP + diphosphate + L-asparagine  (cytoplasm)
   Genes: YALI1_A13454g [YALI1A13454g] or YALI1_F35822g [YALI1F35822g]

12. L-Glutamate:ammonia ligase (ADP-forming) (R2081), EC 6.3.1.2
   ammonium + L-glutamate + ATP => phosphate + L-glutamine + ADP  (cytoplasm)
   Genes: YALI1_D16151g [YALI1D16151g] or COBRAProtein367 [YALI1F00821g]

13. glutamate synthase (NADH2) (R331), EC 1.4.1.14
   2-oxoglutarate + NADH + L-glutamine => 2 L-glutamate + NAD  (cytoplasm)
   Genes: YALI1_B26112g [YALI1B26112g]

14. glutaminase (R333), EC 3.5.1.2, 1.4.1.13, 1.4.1.14, 1.4.7.1, 2.6.1.85
   H2O + L-glutamine => ammonium + L-glutamate  (cytoplasm)